Miscellaneous in Escherichia coli KTE208
Subsystem of AGORA2 Escherichia coli KTE208, a genome-scale metabolic model of Escherichia coli KTE208, version 2.01. It holds 16 reactions and 28 genes.

- ADP + beta-L-Aldose 1-phosphate <-> ADP-aldose + phosphate in the cytosol. ADP:alpha-D-aldose-1-phosphate adenylyltransferase, encoded by WP_001090392.1.
- Amide + H2O <-> R total + Ammonium in the cytosol. Amide hydrolase, encoded by WP_001309894.1 or A15Q_RS02220.
- 2,3-bisphosphonato-D-glycerate(5-) + ATP + H+ <-> ADP + Cyclic 2,3-bisphospho-D-glycerate + phosphate in the cytosol. cyclic 2,3-diphosphoglycerate synthase, encoded by WP_001219242.1 or A15Q_RS08905.
- L-arginine + Glyceraldehyde 3-phosphate <-> H+ + L-N2-(2-Carboxyethyl)arginine + phosphate in the cytosol. D-Glyceraldehyde 3-phosphate phosphatase, encoded by A15Q_RS06150 or WP_000357259.1.
- CO2 + H2O <-> H+ + Bicarbonate in the cytosol. Carboxylic Acid Dissociation (EC 4.2.1.1), encoded by A15Q_RS22780 or WP_000651599.1. MetaNetX MNXR2856.
- Peptidylproline-(Omega=0) <-> Peptidylproline-(Omega=180) in the cytosol. Peptidylproline Cis-Trans-Isomerase (EC 5.2.1.8), encoded by WP_000861334.1. Rhea 16240; KEGG R04273.
- N-Substituted-Aminoacyl-tRNA + H2O -> N-Substituted-Amino-Acid + tRNA in the cytosol. Aminoacyl-tRNA Aminoacylhydrolase (EC 3.1.1.29), encoded by A15Q_RS02910. Rhea 54451; KEGG R04238.
- Peptide-2-[3-Carboxy-3-(Methylammonio)Propyl]-L-Histidine + S-Adenosyl-L-homocysteine + H+ <-> Peptide-2-(3-Carboxy-3-Aminopropyl)-L-Histidine + S-Adenosyl-L-methionine in the cytosol. S-Adenosyl-L-Methionine:2- (3-Carboxy-3-Aminopropyl)-L-Histidine Methyltransferase (EC 2.1.1.98), encoded by WP_000068693.1. Rhea 36422; KEGG R04481.
- 2-Hydroxymethylnaphthalene + NAD+ <-> 2-Naphthaldehyde + H+ + NADH in the cytosol. alcohol:NAD+ oxidoreductase, encoded by A15Q_RS16585 or A15Q_RS04075 or WP_000645191.1 or WP_001058802.1 or A15Q_RS21610 or A15Q_RS15690 or WP_000135343.1 or WP_001362455.1 or A15Q_RS00700.
- 1-Hydroxymethylnaphthalene + NAD+ <-> 1-Naphthaldehyde + H+ + NADH in the cytosol. alcohol:NAD+ oxidoreductase, encoded by A15Q_RS16585 or A15Q_RS04075 or WP_000645191.1 or WP_001058802.1 or A15Q_RS21610 or A15Q_RS15690 or WP_000135343.1 or WP_001362455.1 or A15Q_RS00700.
- H2O + Phosphate monoester <-> H+ + alcohol + phosphate in the cytosol. Orthophosphoric-monoester phosphohydrolase (alkaline optimum), encoded by WP_000114248.1.
- NAD+ + Peptide diphthamide <-> H+ + Nicotinamide + Peptide N-(ADP-D-ribosyl)diphthamide in the cytosol. NAD+:peptide-diphthamide N-(ADP-D-ribosyl)transferase, encoded by WP_000477811.1 or A15Q_RS23500.
- Primary alcohol + NAD+ <-> Aldehyde + H+ + NADH in the cytosol. primary_alcohol:NAD+ oxidoreductase, encoded by A15Q_RS16585 or A15Q_RS04075 or WP_001058802.1 or WP_000645191.1 or WP_000135343.1 or WP_001362455.1 or A15Q_RS00700 or A15Q_RS21610 or A15Q_RS15690.
- [Acetyl-CoA carboxylase] phosphate + H2O <-> [Acetyl-CoA carboxylase] + H+ + phosphate in the cytosol. [Acetyl-CoA carboxylase] phosphate phosphohydrolase, encoded by WP_000482899.1.
- Hydrogen peroxide + methanol -> formaldehyde + 2 H2O in the cytosol. Peroxidase (Multiple Substrates) (EC 1.11.1.21, 1.11.1.6, 1.11.1.7), encoded by (A15Q_RS14065 or A15Q_RS02290) or (WP_001199143.1 or A15Q_RS02290). Rhea 30694; KEGG R00602; MetaNetX MNXR103159.
- Secondary alcohol + NAD+ <-> H+ + Ketone + NADH in the cytosol. Secondary_alcohol:NAD+ oxidoreductase, encoded by A15Q_RS04075 or A15Q_RS16585 or WP_001362455.1 or WP_000135343.1 or A15Q_RS00700 or A15Q_RS21610 or A15Q_RS15690 or WP_001058802.1 or WP_000645191.1.